Path2Models BMID000000141798: D-Glutamine and D-glutamate metabolism
Organism: Colwellia psychrerythraea (strain 34H / ATCC BAA-681)
7 reactions and 28 genes.
The model assigns no subsystems; reactions are grouped by the KEGG pathway of their KEGG reaction, so a group may be only a fragment of its pathway. Arrows are two-way because the pipeline did not curate directions.

1. L-Glutamine amidohydrolase (MNXR32746_i), EC 1.4.1.13, 1.4.7.1, 3.5.1.2, 3.5.1.38, 4.3.3.6, 6.3.5.4, 6.3.5.5
   H2O + L-glutamine zwitterion <=> NH4(+) + L-glutamate  (intracellular)
   Genes: CPS_4729 or CPS_0400 or CPS_4677 or MetaCyc_GI48_761_MONOMER or MetaCyc_GI48_2921_MONOMER or MetaCyc_GI48_5001_MONOMER or MetaCyc_GI48_762_MONOMER or MetaCyc_GI48_2794_MONOMER or MetaCyc_GI48_3458_MONOMER or MetaCyc_GI48_3459_MONOMER or MetaCyc_GI48_4502_MONOMER or MetaCyc_GI48_4503_MONOMER or MetaCyc_GI48_4730_MONOMER

2. L-glutamate:NAD+ oxidoreductase (deaminating) (MNXR32818_i), EC 1.4.1.2, 1.4.1.3, 1.4.1.4
   H2O + NAD(+) + L-glutamate <=> H(+) + NADH(2-) + NH4(+) + 2-oxoglutarate  (intracellular)
   Genes: CPS_2802 or CPS_0761 or CPS_0762 or CPS_3390 or CPS_4501 or CPS_4502 or CPS_4970 or MetaCyc_GI48_2694_MONOMER or MetaCyc_GI48_2802_MONOMER

3. L-Glutamate:NADP+ oxidoreductase (deaminating) (MNXR33333_i), EC 1.4.1.13, 1.4.1.2, 1.4.1.3, 1.4.1.4
   H2O + NADP(+) + L-glutamate <=> H(+) + NH4(+) + 2-oxoglutarate + NADPH  (intracellular)
   Genes: CPS_0761 or CPS_0762 or CPS_2802 or CPS_3390 or CPS_4501 or CPS_4502 or CPS_4970 or MetaCyc_GI48_762_MONOMER or MetaCyc_GI48_4502_MONOMER or MetaCyc_GI48_4503_MONOMER

4. D-Glutamine amidohydrolase (MNXR6613_i), EC 3.5.1.2, 3.5.1.35, 3.5.1.38
   NH4(+) + D-glutamate <=> D-glutamine + H2O  (intracellular)
   Genes: CPS_4729

5. glutamate racemase (MNXR31606_i), EC 5.1.1.3
   L-glutamate <=> D-glutamate  (intracellular)
   Genes: CPS_1257 or MetaCyc_GI48_1257_MONOMER

6. UDP-N-acetylmuramoyl-L-alanine:D-glutamate ligase(ADP-forming) (MNXR5205_i), EC 6.3.2.9
   H(+) + ADP + phosphate + UDP-N-acetylmuramoyl-L-alanyl-D-glutamate(4-) <=> UDP-N-acetylmuramoyl-L-alaninate(3-) + ATP + D-glutamate  (intracellular)
   Genes: CPS_4467 or MetaCyc_GI48_4468_MONOMER

7. UDP-N-acetylmuramate:L-alanine ligase (ADP-forming) (MNXR55986_i), EC 6.3.2.8
   H(+) + UDP-N-acetylmuramoyl-L-alaninate(3-) + ADP + phosphate <=> ATP + L-alanine zwitterion + UDP-N-acetyl-alpha-D-muramate  (intracellular)
   Genes: CPS_4464 or MetaCyc_GI48_4465_MONOMER

Genes: CPS_2802, CPS_0761, CPS_0762, CPS_3390, CPS_4501, CPS_4502, CPS_4970, MetaCyc_GI48_2694_MONOMER, MetaCyc_GI48_2802_MONOMER, CPS_4729, CPS_0400, CPS_4677, MetaCyc_GI48_761_MONOMER, MetaCyc_GI48_2921_MONOMER, MetaCyc_GI48_5001_MONOMER, MetaCyc_GI48_762_MONOMER, MetaCyc_GI48_2794_MONOMER, MetaCyc_GI48_3458_MONOMER, MetaCyc_GI48_3459_MONOMER, MetaCyc_GI48_4502_MONOMER, MetaCyc_GI48_4503_MONOMER, MetaCyc_GI48_4730_MONOMER, CPS_4464, MetaCyc_GI48_4465_MONOMER, CPS_4467, MetaCyc_GI48_4468_MONOMER, CPS_1257, MetaCyc_GI48_1257_MONOMER